Core_model_1_0_0_alpha (Subasree514/Flux_Simulations): L-methionine biosynthesis II
Organism: an organism or community that the file does not name
3 reactions.

1. HOMOSERKIN-RXN:Homoserine kinase, EC 2.7.1.39
   HOMO-SER + ATP -> O-PHOSPHO-L-HOMOSERINE + H+ + ADP  (plastid)

2. CYSPH-RXN:NIL, EC 2.5.1.-
   L-Cysteine + O-PHOSPHO-L-HOMOSERINE -> L-CYSTATHIONINE + Pi  (plastid)

3. CYSTATHIONINE-BETA-LYASE-RXN:Cystathionine β-lyase, EC 4.4.1.8
   L-CYSTATHIONINE + H2O -> NH3 + HOMO-CYS + Pyruvate  (plastid)